One subsystem of Model Exported from COBRA Toolbox (emilpaulitz/PCM), a genome-scale metabolic model of an organism or community that the file does not name: 5926 reactions and 125 genes (part 50 of 225).

1881. photosystem II, EC 1.10.3.9
   2 H2O, water [chloroplast] + 4 H+, proton [chloroplast] + 4 Photon [chloroplast] + 2 Plastoquinone-9 [chloroplast] + 0.00847227 prot_G00024 [chloroplast] + 0.00585607 prot_G00137 [chloroplast] + 0.00852701 prot_G00232 [chloroplast] + 0.0043989 prot_G00284 [chloroplast] + 0.00411388 prot_G00503 [chloroplast] + 0.00354605 prot_G00579 [chloroplast] + 0.00334461 prot_G00816 [chloroplast] + 0.00747528 prot_G01199 [chloroplast] + 0.0106338 prot_G01365 [chloroplast] + 0.0106965 prot_G01588 [chloroplast] + 0.0266649 prot_G01619 [chloroplast] + 0.0170967 prot_G01717 [chloroplast] + 0.0033811 prot_G01765 [chloroplast] + 0.0144323 prot_P56761 [chloroplast] + 0.00342562 prot_P56779 [chloroplast] + 0.00150243 prot_P56781 [chloroplast] + 0.0025454 prot_P56782 [chloroplast] + 0.00239724 prot_P56790 [chloroplast] + 0.00163125 prot_P60129 [chloroplast] + 0.00139477 prot_P61839 [chloroplast] + 0.00161446 prot_P62095 [chloroplast] + 0.00152104 prot_P62100 [chloroplast] + 0.00138054 prot_P62109 [chloroplast] + 0.00172321 prot_P62113 [chloroplast] -> O2, oxygen [chloroplast] + 4 H+, proton [thylakoidLumen] + 2 Plastoquinol-9 [chloroplast]
   Genes: ATTanz_1_CG10360 and ATTanz_1_CG10500 and ATTanz_1_CG11150 and ATTanz_1_CG11360 and ATTanz_1_1G15490 and ATTanz_1_1G42390 and ATTanz_1_1G59910 and ATTanz_1_1G70640 and ATTanz_1_2G14190 and ATTanz_1_2G29960 and ATTanz_1_3G30260 and ATTanz_1_4G14150 and ATTanz_1_5G66040 and AtCg00070 and AtCg00080 and AtCg00220 and AtCg00270 and AtCg00300 and AtCg00550 and AtCg00560 and AtCg00570 and AtCg00580 and AtCg00690 and AtCg00700
   KEGG R09503; MetaNetX MNXR112923

1882. photosystem II, EC 1.10.3.9
   2 H2O, water [chloroplast] + 4 H+, proton [chloroplast] + 4 Photon [chloroplast] + 2 Plastoquinone-9 [chloroplast] + 0.00847227 prot_G00024 [chloroplast] + 0.00585607 prot_G00137 [chloroplast] + 0.00852701 prot_G00232 [chloroplast] + 0.0043989 prot_G00284 [chloroplast] + 0.00411388 prot_G00503 [chloroplast] + 0.00354605 prot_G00579 [chloroplast] + 0.00334461 prot_G00816 [chloroplast] + 0.00747528 prot_G01199 [chloroplast] + 0.0106338 prot_G01365 [chloroplast] + 0.0118793 prot_G01575 [chloroplast] + 0.0033811 prot_G01684 [chloroplast] + 0.0266649 prot_G01698 [chloroplast] + 0.0170967 prot_G01717 [chloroplast] + 0.0144323 prot_P56761 [chloroplast] + 0.00342562 prot_P56779 [chloroplast] + 0.00150243 prot_P56781 [chloroplast] + 0.0025454 prot_P56782 [chloroplast] + 0.00239724 prot_P56790 [chloroplast] + 0.00163125 prot_P60129 [chloroplast] + 0.00139477 prot_P61839 [chloroplast] + 0.00161446 prot_P62095 [chloroplast] + 0.00152104 prot_P62100 [chloroplast] + 0.00138054 prot_P62109 [chloroplast] + 0.00172321 prot_P62113 [chloroplast] -> O2, oxygen [chloroplast] + 4 H+, proton [thylakoidLumen] + 2 Plastoquinol-9 [chloroplast]
   Genes: ATTanz_1_CG10110 and ATTanz_1_CG10540 and ATTanz_1_CG11150 and ATTanz_1_CG11570 and ATTanz_1_1G15490 and ATTanz_1_1G42390 and ATTanz_1_1G59910 and ATTanz_1_1G70640 and ATTanz_1_2G14190 and ATTanz_1_2G29960 and ATTanz_1_3G30260 and ATTanz_1_4G14150 and ATTanz_1_5G66040 and AtCg00070 and AtCg00080 and AtCg00220 and AtCg00270 and AtCg00300 and AtCg00550 and AtCg00560 and AtCg00570 and AtCg00580 and AtCg00690 and AtCg00700
   KEGG R09503; MetaNetX MNXR112923

1883. photosystem II, EC 1.10.3.9
   2 H2O, water [chloroplast] + 4 H+, proton [chloroplast] + 4 Photon [chloroplast] + 2 Plastoquinone-9 [chloroplast] + 0.00847227 prot_G00024 [chloroplast] + 0.00585607 prot_G00137 [chloroplast] + 0.00852701 prot_G00232 [chloroplast] + 0.0043989 prot_G00284 [chloroplast] + 0.00411388 prot_G00503 [chloroplast] + 0.00354605 prot_G00579 [chloroplast] + 0.00334461 prot_G00816 [chloroplast] + 0.00747528 prot_G01199 [chloroplast] + 0.0106338 prot_G01365 [chloroplast] + 0.0106965 prot_G01588 [chloroplast] + 0.0170967 prot_G01673 [chloroplast] + 0.0266649 prot_G01696 [chloroplast] + 0.0033811 prot_G01740 [chloroplast] + 0.0144323 prot_P56761 [chloroplast] + 0.00342562 prot_P56779 [chloroplast] + 0.00150243 prot_P56781 [chloroplast] + 0.0025454 prot_P56782 [chloroplast] + 0.00239724 prot_P56790 [chloroplast] + 0.00163125 prot_P60129 [chloroplast] + 0.00139477 prot_P61839 [chloroplast] + 0.00161446 prot_P62095 [chloroplast] + 0.00152104 prot_P62100 [chloroplast] + 0.00138054 prot_P62109 [chloroplast] + 0.00172321 prot_P62113 [chloroplast] -> O2, oxygen [chloroplast] + 4 H+, proton [thylakoidLumen] + 2 Plastoquinol-9 [chloroplast]
   Genes: ATTanz_1_CG10360 and ATTanz_1_CG10590 and ATTanz_1_CG11160 and ATTanz_1_CG11250 and ATTanz_1_1G15490 and ATTanz_1_1G42390 and ATTanz_1_1G59910 and ATTanz_1_1G70640 and ATTanz_1_2G14190 and ATTanz_1_2G29960 and ATTanz_1_3G30260 and ATTanz_1_4G14150 and ATTanz_1_5G66040 and AtCg00070 and AtCg00080 and AtCg00220 and AtCg00270 and AtCg00300 and AtCg00550 and AtCg00560 and AtCg00570 and AtCg00580 and AtCg00690 and AtCg00700
   KEGG R09503; MetaNetX MNXR112923

1884. photosystem II, EC 1.10.3.9
   2 H2O, water [chloroplast] + 4 H+, proton [chloroplast] + 4 Photon [chloroplast] + 2 Plastoquinone-9 [chloroplast] + 0.00847227 prot_G00024 [chloroplast] + 0.00585607 prot_G00137 [chloroplast] + 0.00852701 prot_G00232 [chloroplast] + 0.0043989 prot_G00284 [chloroplast] + 0.00411388 prot_G00503 [chloroplast] + 0.00354605 prot_G00579 [chloroplast] + 0.00334461 prot_G00816 [chloroplast] + 0.00747528 prot_G01199 [chloroplast] + 0.0106338 prot_G01365 [chloroplast] + 0.0106965 prot_G01588 [chloroplast] + 0.0033811 prot_G01664 [chloroplast] + 0.0266649 prot_G01696 [chloroplast] + 0.0170967 prot_G01717 [chloroplast] + 0.0144323 prot_P56761 [chloroplast] + 0.00342562 prot_P56779 [chloroplast] + 0.00150243 prot_P56781 [chloroplast] + 0.0025454 prot_P56782 [chloroplast] + 0.00239724 prot_P56790 [chloroplast] + 0.00163125 prot_P60129 [chloroplast] + 0.00139477 prot_P61839 [chloroplast] + 0.00161446 prot_P62095 [chloroplast] + 0.00152104 prot_P62100 [chloroplast] + 0.00138054 prot_P62109 [chloroplast] + 0.00172321 prot_P62113 [chloroplast] -> O2, oxygen [chloroplast] + 4 H+, proton [thylakoidLumen] + 2 Plastoquinol-9 [chloroplast]
   Genes: ATTanz_1_CG10360 and ATTanz_1_CG10590 and ATTanz_1_CG11150 and ATTanz_1_CG11260 and ATTanz_1_1G15490 and ATTanz_1_1G42390 and ATTanz_1_1G59910 and ATTanz_1_1G70640 and ATTanz_1_2G14190 and ATTanz_1_2G29960 and ATTanz_1_3G30260 and ATTanz_1_4G14150 and ATTanz_1_5G66040 and AtCg00070 and AtCg00080 and AtCg00220 and AtCg00270 and AtCg00300 and AtCg00550 and AtCg00560 and AtCg00570 and AtCg00580 and AtCg00690 and AtCg00700
   KEGG R09503; MetaNetX MNXR112923

1885. photosystem II, EC 1.10.3.9
   2 H2O, water [chloroplast] + 4 H+, proton [chloroplast] + 4 Photon [chloroplast] + 2 Plastoquinone-9 [chloroplast] + 0.00847227 prot_G00024 [chloroplast] + 0.00585607 prot_G00137 [chloroplast] + 0.00852701 prot_G00232 [chloroplast] + 0.0043989 prot_G00284 [chloroplast] + 0.00411388 prot_G00503 [chloroplast] + 0.00354605 prot_G00579 [chloroplast] + 0.00334461 prot_G00816 [chloroplast] + 0.00747528 prot_G01199 [chloroplast] + 0.0106338 prot_G01365 [chloroplast] + 0.0106965 prot_G01588 [chloroplast] + 0.0266649 prot_G01619 [chloroplast] + 0.0170967 prot_G01639 [chloroplast] + 0.0033811 prot_G01684 [chloroplast] + 0.0144323 prot_P56761 [chloroplast] + 0.00342562 prot_P56779 [chloroplast] + 0.00150243 prot_P56781 [chloroplast] + 0.0025454 prot_P56782 [chloroplast] + 0.00239724 prot_P56790 [chloroplast] + 0.00163125 prot_P60129 [chloroplast] + 0.00139477 prot_P61839 [chloroplast] + 0.00161446 prot_P62095 [chloroplast] + 0.00152104 prot_P62100 [chloroplast] + 0.00138054 prot_P62109 [chloroplast] + 0.00172321 prot_P62113 [chloroplast] -> O2, oxygen [chloroplast] + 4 H+, proton [thylakoidLumen] + 2 Plastoquinol-9 [chloroplast]
   Genes: ATTanz_1_CG10360 and ATTanz_1_CG10500 and ATTanz_1_CG10930 and ATTanz_1_CG11570 and ATTanz_1_1G15490 and ATTanz_1_1G42390 and ATTanz_1_1G59910 and ATTanz_1_1G70640 and ATTanz_1_2G14190 and ATTanz_1_2G29960 and ATTanz_1_3G30260 and ATTanz_1_4G14150 and ATTanz_1_5G66040 and AtCg00070 and AtCg00080 and AtCg00220 and AtCg00270 and AtCg00300 and AtCg00550 and AtCg00560 and AtCg00570 and AtCg00580 and AtCg00690 and AtCg00700
   KEGG R09503; MetaNetX MNXR112923

1886. photosystem II, EC 1.10.3.9
   2 H2O, water [chloroplast] + 4 H+, proton [chloroplast] + 4 Photon [chloroplast] + 2 Plastoquinone-9 [chloroplast] + 0.00847227 prot_G00024 [chloroplast] + 0.00585607 prot_G00137 [chloroplast] + 0.00852701 prot_G00232 [chloroplast] + 0.0043989 prot_G00284 [chloroplast] + 0.00411388 prot_G00503 [chloroplast] + 0.00354605 prot_G00579 [chloroplast] + 0.00334461 prot_G00816 [chloroplast] + 0.00747528 prot_G01199 [chloroplast] + 0.0106338 prot_G01365 [chloroplast] + 0.0118793 prot_G01575 [chloroplast] + 0.0266649 prot_G01698 [chloroplast] + 0.0033811 prot_G01765 [chloroplast] + 0.0167511 prot_G01767 [chloroplast] + 0.0144323 prot_P56761 [chloroplast] + 0.00342562 prot_P56779 [chloroplast] + 0.00150243 prot_P56781 [chloroplast] + 0.0025454 prot_P56782 [chloroplast] + 0.00239724 prot_P56790 [chloroplast] + 0.00163125 prot_P60129 [chloroplast] + 0.00139477 prot_P61839 [chloroplast] + 0.00161446 prot_P62095 [chloroplast] + 0.00152104 prot_P62100 [chloroplast] + 0.00138054 prot_P62109 [chloroplast] + 0.00172321 prot_P62113 [chloroplast] -> O2, oxygen [chloroplast] + 4 H+, proton [thylakoidLumen] + 2 Plastoquinol-9 [chloroplast]
   Genes: ATTanz_1_CG10110 and ATTanz_1_CG10540 and ATTanz_1_CG11350 and ATTanz_1_CG11360 and ATTanz_1_1G15490 and ATTanz_1_1G42390 and ATTanz_1_1G59910 and ATTanz_1_1G70640 and ATTanz_1_2G14190 and ATTanz_1_2G29960 and ATTanz_1_3G30260 and ATTanz_1_4G14150 and ATTanz_1_5G66040 and AtCg00070 and AtCg00080 and AtCg00220 and AtCg00270 and AtCg00300 and AtCg00550 and AtCg00560 and AtCg00570 and AtCg00580 and AtCg00690 and AtCg00700
   KEGG R09503; MetaNetX MNXR112923

1887. photosystem II, EC 1.10.3.9
   2 H2O, water [chloroplast] + 4 H+, proton [chloroplast] + 4 Photon [chloroplast] + 2 Plastoquinone-9 [chloroplast] + 0.00847227 prot_G00024 [chloroplast] + 0.00585607 prot_G00137 [chloroplast] + 0.00852701 prot_G00232 [chloroplast] + 0.0043989 prot_G00284 [chloroplast] + 0.00411388 prot_G00503 [chloroplast] + 0.00354605 prot_G00579 [chloroplast] + 0.00334461 prot_G00816 [chloroplast] + 0.00747528 prot_G01199 [chloroplast] + 0.0106338 prot_G01365 [chloroplast] + 0.0118793 prot_G01575 [chloroplast] + 0.0033811 prot_G01664 [chloroplast] + 0.0266649 prot_G01698 [chloroplast] + 0.0170967 prot_G01731 [chloroplast] + 0.0144323 prot_P56761 [chloroplast] + 0.00342562 prot_P56779 [chloroplast] + 0.00150243 prot_P56781 [chloroplast] + 0.0025454 prot_P56782 [chloroplast] + 0.00239724 prot_P56790 [chloroplast] + 0.00163125 prot_P60129 [chloroplast] + 0.00139477 prot_P61839 [chloroplast] + 0.00161446 prot_P62095 [chloroplast] + 0.00152104 prot_P62100 [chloroplast] + 0.00138054 prot_P62109 [chloroplast] + 0.00172321 prot_P62113 [chloroplast] -> O2, oxygen [chloroplast] + 4 H+, proton [thylakoidLumen] + 2 Plastoquinol-9 [chloroplast]
   Genes: ATTanz_1_CG10110 and ATTanz_1_CG10540 and ATTanz_1_CG11260 and ATTanz_1_CG11450 and ATTanz_1_1G15490 and ATTanz_1_1G42390 and ATTanz_1_1G59910 and ATTanz_1_1G70640 and ATTanz_1_2G14190 and ATTanz_1_2G29960 and ATTanz_1_3G30260 and ATTanz_1_4G14150 and ATTanz_1_5G66040 and AtCg00070 and AtCg00080 and AtCg00220 and AtCg00270 and AtCg00300 and AtCg00550 and AtCg00560 and AtCg00570 and AtCg00580 and AtCg00690 and AtCg00700
   KEGG R09503; MetaNetX MNXR112923

1888. photosystem II, EC 1.10.3.9
   2 H2O, water [chloroplast] + 4 H+, proton [chloroplast] + 4 Photon [chloroplast] + 2 Plastoquinone-9 [chloroplast] + 0.00847227 prot_G00024 [chloroplast] + 0.00585607 prot_G00137 [chloroplast] + 0.00852701 prot_G00232 [chloroplast] + 0.0043989 prot_G00284 [chloroplast] + 0.00411388 prot_G00503 [chloroplast] + 0.00354605 prot_G00579 [chloroplast] + 0.00334461 prot_G00816 [chloroplast] + 0.00747528 prot_G01199 [chloroplast] + 0.0106338 prot_G01365 [chloroplast] + 0.0118793 prot_G01575 [chloroplast] + 0.0170967 prot_G01673 [chloroplast] + 0.0266649 prot_G01698 [chloroplast] + 0.0033811 prot_G01722 [chloroplast] + 0.0144323 prot_P56761 [chloroplast] + 0.00342562 prot_P56779 [chloroplast] + 0.00150243 prot_P56781 [chloroplast] + 0.0025454 prot_P56782 [chloroplast] + 0.00239724 prot_P56790 [chloroplast] + 0.00163125 prot_P60129 [chloroplast] + 0.00139477 prot_P61839 [chloroplast] + 0.00161446 prot_P62095 [chloroplast] + 0.00152104 prot_P62100 [chloroplast] + 0.00138054 prot_P62109 [chloroplast] + 0.00172321 prot_P62113 [chloroplast] -> O2, oxygen [chloroplast] + 4 H+, proton [thylakoidLumen] + 2 Plastoquinol-9 [chloroplast]
   Genes: ATTanz_1_CG10110 and ATTanz_1_CG10540 and ATTanz_1_CG11250 and ATTanz_1_CG11460 and ATTanz_1_1G15490 and ATTanz_1_1G42390 and ATTanz_1_1G59910 and ATTanz_1_1G70640 and ATTanz_1_2G14190 and ATTanz_1_2G29960 and ATTanz_1_3G30260 and ATTanz_1_4G14150 and ATTanz_1_5G66040 and AtCg00070 and AtCg00080 and AtCg00220 and AtCg00270 and AtCg00300 and AtCg00550 and AtCg00560 and AtCg00570 and AtCg00580 and AtCg00690 and AtCg00700
   KEGG R09503; MetaNetX MNXR112923

1889. photosystem II, EC 1.10.3.9
   2 H2O, water [chloroplast] + 4 H+, proton [chloroplast] + 4 Photon [chloroplast] + 2 Plastoquinone-9 [chloroplast] + 0.00847227 prot_G00024 [chloroplast] + 0.00585607 prot_G00137 [chloroplast] + 0.00852701 prot_G00232 [chloroplast] + 0.0043989 prot_G00284 [chloroplast] + 0.00411388 prot_G00503 [chloroplast] + 0.00354605 prot_G00579 [chloroplast] + 0.00334461 prot_G00816 [chloroplast] + 0.00747528 prot_G01199 [chloroplast] + 0.0106338 prot_G01365 [chloroplast] + 0.0118793 prot_G01575 [chloroplast] + 0.0170967 prot_G01673 [chloroplast] + 0.0033811 prot_G01684 [chloroplast] + 0.014829 prot_G01779 [chloroplast] + 0.0144323 prot_P56761 [chloroplast] + 0.00342562 prot_P56779 [chloroplast] + 0.00150243 prot_P56781 [chloroplast] + 0.0025454 prot_P56782 [chloroplast] + 0.00239724 prot_P56790 [chloroplast] + 0.00163125 prot_P60129 [chloroplast] + 0.00139477 prot_P61839 [chloroplast] + 0.00161446 prot_P62095 [chloroplast] + 0.00152104 prot_P62100 [chloroplast] + 0.00138054 prot_P62109 [chloroplast] + 0.00172321 prot_P62113 [chloroplast] -> O2, oxygen [chloroplast] + 4 H+, proton [thylakoidLumen] + 2 Plastoquinol-9 [chloroplast]
   Genes: ATTanz_1_CG10110 and ATTanz_1_CG10430 and ATTanz_1_CG11250 and ATTanz_1_CG11570 and ATTanz_1_1G15490 and ATTanz_1_1G42390 and ATTanz_1_1G59910 and ATTanz_1_1G70640 and ATTanz_1_2G14190 and ATTanz_1_2G29960 and ATTanz_1_3G30260 and ATTanz_1_4G14150 and ATTanz_1_5G66040 and AtCg00070 and AtCg00080 and AtCg00220 and AtCg00270 and AtCg00300 and AtCg00550 and AtCg00560 and AtCg00570 and AtCg00580 and AtCg00690 and AtCg00700
   KEGG R09503; MetaNetX MNXR112923

1890. photosystem II, EC 1.10.3.9
   2 H2O, water [chloroplast] + 4 H+, proton [chloroplast] + 4 Photon [chloroplast] + 2 Plastoquinone-9 [chloroplast] + 0.00847227 prot_G00024 [chloroplast] + 0.00585607 prot_G00137 [chloroplast] + 0.00852701 prot_G00232 [chloroplast] + 0.0043989 prot_G00284 [chloroplast] + 0.00411388 prot_G00503 [chloroplast] + 0.00354605 prot_G00579 [chloroplast] + 0.00334461 prot_G00816 [chloroplast] + 0.00721216 prot_G01079 [chloroplast] + 0.0106338 prot_G01365 [chloroplast] + 0.0033811 prot_G01684 [chloroplast] + 0.0118793 prot_G01761 [chloroplast] + 0.0167511 prot_G01767 [chloroplast] + 0.014829 prot_G01779 [chloroplast] + 0.0144323 prot_P56761 [chloroplast] + 0.00342562 prot_P56779 [chloroplast] + 0.00150243 prot_P56781 [chloroplast] + 0.0025454 prot_P56782 [chloroplast] + 0.00239724 prot_P56790 [chloroplast] + 0.00163125 prot_P60129 [chloroplast] + 0.00139477 prot_P61839 [chloroplast] + 0.00161446 prot_P62095 [chloroplast] + 0.00152104 prot_P62100 [chloroplast] + 0.00138054 prot_P62109 [chloroplast] + 0.00172321 prot_P62113 [chloroplast] -> O2, oxygen [chloroplast] + 4 H+, proton [thylakoidLumen] + 2 Plastoquinol-9 [chloroplast]
   Genes: ATTanz_1_CG10430 and ATTanz_1_CG11350 and ATTanz_1_CG11570 and ATTanz_1_CG12230 and ATTanz_1_1G15490 and ATTanz_1_1G42390 and ATTanz_1_1G59910 and ATTanz_1_1G70640 and ATTanz_1_2G14190 and ATTanz_1_2G29960 and ATTanz_1_3G30260 and ATTanz_1_4G28350 and ATTanz_1_5G66040 and AtCg00070 and AtCg00080 and AtCg00220 and AtCg00270 and AtCg00300 and AtCg00550 and AtCg00560 and AtCg00570 and AtCg00580 and AtCg00690 and AtCg00700
   KEGG R09503; MetaNetX MNXR112923

1891. photosystem II, EC 1.10.3.9
   2 H2O, water [chloroplast] + 4 H+, proton [chloroplast] + 4 Photon [chloroplast] + 2 Plastoquinone-9 [chloroplast] + 0.00847227 prot_G00024 [chloroplast] + 0.00585607 prot_G00137 [chloroplast] + 0.00852701 prot_G00232 [chloroplast] + 0.0043989 prot_G00284 [chloroplast] + 0.00411388 prot_G00503 [chloroplast] + 0.00354605 prot_G00579 [chloroplast] + 0.00334461 prot_G00816 [chloroplast] + 0.00721216 prot_G01079 [chloroplast] + 0.0106338 prot_G01365 [chloroplast] + 0.0033811 prot_G01568 [chloroplast] + 0.0266649 prot_G01619 [chloroplast] + 0.0170967 prot_G01717 [chloroplast] + 0.0118793 prot_G01761 [chloroplast] + 0.0144323 prot_P56761 [chloroplast] + 0.00342562 prot_P56779 [chloroplast] + 0.00150243 prot_P56781 [chloroplast] + 0.0025454 prot_P56782 [chloroplast] + 0.00239724 prot_P56790 [chloroplast] + 0.00163125 prot_P60129 [chloroplast] + 0.00139477 prot_P61839 [chloroplast] + 0.00161446 prot_P62095 [chloroplast] + 0.00152104 prot_P62100 [chloroplast] + 0.00138054 prot_P62109 [chloroplast] + 0.00172321 prot_P62113 [chloroplast] -> O2, oxygen [chloroplast] + 4 H+, proton [thylakoidLumen] + 2 Plastoquinol-9 [chloroplast]
   Genes: ATTanz_1_CG10500 and ATTanz_1_CG10940 and ATTanz_1_CG11150 and ATTanz_1_CG12230 and ATTanz_1_1G15490 and ATTanz_1_1G42390 and ATTanz_1_1G59910 and ATTanz_1_1G70640 and ATTanz_1_2G14190 and ATTanz_1_2G29960 and ATTanz_1_3G30260 and ATTanz_1_4G28350 and ATTanz_1_5G66040 and AtCg00070 and AtCg00080 and AtCg00220 and AtCg00270 and AtCg00300 and AtCg00550 and AtCg00560 and AtCg00570 and AtCg00580 and AtCg00690 and AtCg00700
   KEGG R09503; MetaNetX MNXR112923

1892. photosystem II, EC 1.10.3.9
   2 H2O, water [chloroplast] + 4 H+, proton [chloroplast] + 4 Photon [chloroplast] + 2 Plastoquinone-9 [chloroplast] + 0.00847227 prot_G00024 [chloroplast] + 0.00585607 prot_G00137 [chloroplast] + 0.00852701 prot_G00232 [chloroplast] + 0.0043989 prot_G00284 [chloroplast] + 0.00411388 prot_G00503 [chloroplast] + 0.00354605 prot_G00579 [chloroplast] + 0.00334461 prot_G00816 [chloroplast] + 0.00747528 prot_G01199 [chloroplast] + 0.0106338 prot_G01365 [chloroplast] + 0.0266649 prot_G01619 [chloroplast] + 0.0170967 prot_G01673 [chloroplast] + 0.0033811 prot_G01684 [chloroplast] + 0.0118793 prot_G01726 [chloroplast] + 0.0144323 prot_P56761 [chloroplast] + 0.00342562 prot_P56779 [chloroplast] + 0.00150243 prot_P56781 [chloroplast] + 0.0025454 prot_P56782 [chloroplast] + 0.00239724 prot_P56790 [chloroplast] + 0.00163125 prot_P60129 [chloroplast] + 0.00139477 prot_P61839 [chloroplast] + 0.00161446 prot_P62095 [chloroplast] + 0.00152104 prot_P62100 [chloroplast] + 0.00138054 prot_P62109 [chloroplast] + 0.00172321 prot_P62113 [chloroplast] -> O2, oxygen [chloroplast] + 4 H+, proton [thylakoidLumen] + 2 Plastoquinol-9 [chloroplast]
   Genes: ATTanz_1_CG10040 and ATTanz_1_CG10500 and ATTanz_1_CG11250 and ATTanz_1_CG11570 and ATTanz_1_1G15490 and ATTanz_1_1G42390 and ATTanz_1_1G59910 and ATTanz_1_1G70640 and ATTanz_1_2G14190 and ATTanz_1_2G29960 and ATTanz_1_3G30260 and ATTanz_1_4G14150 and ATTanz_1_5G66040 and AtCg00070 and AtCg00080 and AtCg00220 and AtCg00270 and AtCg00300 and AtCg00550 and AtCg00560 and AtCg00570 and AtCg00580 and AtCg00690 and AtCg00700
   KEGG R09503; MetaNetX MNXR112923

1893. photosystem II, EC 1.10.3.9
   2 H2O, water [chloroplast] + 4 H+, proton [chloroplast] + 4 Photon [chloroplast] + 2 Plastoquinone-9 [chloroplast] + 0.00847227 prot_G00024 [chloroplast] + 0.00585607 prot_G00137 [chloroplast] + 0.00852701 prot_G00232 [chloroplast] + 0.0043989 prot_G00284 [chloroplast] + 0.00411388 prot_G00503 [chloroplast] + 0.00354605 prot_G00579 [chloroplast] + 0.00334461 prot_G00816 [chloroplast] + 0.00747528 prot_G01199 [chloroplast] + 0.0106338 prot_G01365 [chloroplast] + 0.0106965 prot_G01588 [chloroplast] + 0.0266649 prot_G01619 [chloroplast] + 0.0033811 prot_G01636 [chloroplast] + 0.0170967 prot_G01731 [chloroplast] + 0.0144323 prot_P56761 [chloroplast] + 0.00342562 prot_P56779 [chloroplast] + 0.00150243 prot_P56781 [chloroplast] + 0.0025454 prot_P56782 [chloroplast] + 0.00239724 prot_P56790 [chloroplast] + 0.00163125 prot_P60129 [chloroplast] + 0.00139477 prot_P61839 [chloroplast] + 0.00161446 prot_P62095 [chloroplast] + 0.00152104 prot_P62100 [chloroplast] + 0.00138054 prot_P62109 [chloroplast] + 0.00172321 prot_P62113 [chloroplast] -> O2, oxygen [chloroplast] + 4 H+, proton [thylakoidLumen] + 2 Plastoquinol-9 [chloroplast]
   Genes: ATTanz_1_CG10360 and ATTanz_1_CG10500 and ATTanz_1_CG11040 and ATTanz_1_CG11450 and ATTanz_1_1G15490 and ATTanz_1_1G42390 and ATTanz_1_1G59910 and ATTanz_1_1G70640 and ATTanz_1_2G14190 and ATTanz_1_2G29960 and ATTanz_1_3G30260 and ATTanz_1_4G14150 and ATTanz_1_5G66040 and AtCg00070 and AtCg00080 and AtCg00220 and AtCg00270 and AtCg00300 and AtCg00550 and AtCg00560 and AtCg00570 and AtCg00580 and AtCg00690 and AtCg00700
   KEGG R09503; MetaNetX MNXR112923

1894. photosystem II, EC 1.10.3.9
   2 H2O, water [chloroplast] + 4 H+, proton [chloroplast] + 4 Photon [chloroplast] + 2 Plastoquinone-9 [chloroplast] + 0.00847227 prot_G00024 [chloroplast] + 0.00585607 prot_G00137 [chloroplast] + 0.00852701 prot_G00232 [chloroplast] + 0.0043989 prot_G00284 [chloroplast] + 0.00411388 prot_G00503 [chloroplast] + 0.00354605 prot_G00579 [chloroplast] + 0.00334461 prot_G00816 [chloroplast] + 0.00747528 prot_G01199 [chloroplast] + 0.0106338 prot_G01365 [chloroplast] + 0.0106965 prot_G01588 [chloroplast] + 0.0170967 prot_G01601 [chloroplast] + 0.0266649 prot_G01619 [chloroplast] + 0.0033811 prot_G01722 [chloroplast] + 0.0144323 prot_P56761 [chloroplast] + 0.00342562 prot_P56779 [chloroplast] + 0.00150243 prot_P56781 [chloroplast] + 0.0025454 prot_P56782 [chloroplast] + 0.00239724 prot_P56790 [chloroplast] + 0.00163125 prot_P60129 [chloroplast] + 0.00139477 prot_P61839 [chloroplast] + 0.00161446 prot_P62095 [chloroplast] + 0.00152104 prot_P62100 [chloroplast] + 0.00138054 prot_P62109 [chloroplast] + 0.00172321 prot_P62113 [chloroplast] -> O2, oxygen [chloroplast] + 4 H+, proton [thylakoidLumen] + 2 Plastoquinol-9 [chloroplast]
   Genes: ATTanz_1_CG10360 and ATTanz_1_CG10500 and ATTanz_1_CG11030 and ATTanz_1_CG11460 and ATTanz_1_1G15490 and ATTanz_1_1G42390 and ATTanz_1_1G59910 and ATTanz_1_1G70640 and ATTanz_1_2G14190 and ATTanz_1_2G29960 and ATTanz_1_3G30260 and ATTanz_1_4G14150 and ATTanz_1_5G66040 and AtCg00070 and AtCg00080 and AtCg00220 and AtCg00270 and AtCg00300 and AtCg00550 and AtCg00560 and AtCg00570 and AtCg00580 and AtCg00690 and AtCg00700
   KEGG R09503; MetaNetX MNXR112923

1895. photosystem II, EC 1.10.3.9
   2 H2O, water [chloroplast] + 4 H+, proton [chloroplast] + 4 Photon [chloroplast] + 2 Plastoquinone-9 [chloroplast] + 0.00847227 prot_G00024 [chloroplast] + 0.00585607 prot_G00137 [chloroplast] + 0.00852701 prot_G00232 [chloroplast] + 0.0043989 prot_G00284 [chloroplast] + 0.00411388 prot_G00503 [chloroplast] + 0.00354605 prot_G00579 [chloroplast] + 0.00334461 prot_G00816 [chloroplast] + 0.00747528 prot_G01199 [chloroplast] + 0.0106338 prot_G01365 [chloroplast] + 0.0118793 prot_G01589 [chloroplast] + 0.0033811 prot_G01664 [chloroplast] + 0.0170967 prot_G01673 [chloroplast] + 0.0266649 prot_G01698 [chloroplast] + 0.0144323 prot_P56761 [chloroplast] + 0.00342562 prot_P56779 [chloroplast] + 0.00150243 prot_P56781 [chloroplast] + 0.0025454 prot_P56782 [chloroplast] + 0.00239724 prot_P56790 [chloroplast] + 0.00163125 prot_P60129 [chloroplast] + 0.00139477 prot_P61839 [chloroplast] + 0.00161446 prot_P62095 [chloroplast] + 0.00152104 prot_P62100 [chloroplast] + 0.00138054 prot_P62109 [chloroplast] + 0.00172321 prot_P62113 [chloroplast] -> O2, oxygen [chloroplast] + 4 H+, proton [thylakoidLumen] + 2 Plastoquinol-9 [chloroplast]
   Genes: ATTanz_1_CG10300 and ATTanz_1_CG10540 and ATTanz_1_CG11250 and ATTanz_1_CG11260 and ATTanz_1_1G15490 and ATTanz_1_1G42390 and ATTanz_1_1G59910 and ATTanz_1_1G70640 and ATTanz_1_2G14190 and ATTanz_1_2G29960 and ATTanz_1_3G30260 and ATTanz_1_4G14150 and ATTanz_1_5G66040 and AtCg00070 and AtCg00080 and AtCg00220 and AtCg00270 and AtCg00300 and AtCg00550 and AtCg00560 and AtCg00570 and AtCg00580 and AtCg00690 and AtCg00700
   KEGG R09503; MetaNetX MNXR112923

1896. photosystem II, EC 1.10.3.9
   2 H2O, water [chloroplast] + 4 H+, proton [chloroplast] + 4 Photon [chloroplast] + 2 Plastoquinone-9 [chloroplast] + 0.00847227 prot_G00024 [chloroplast] + 0.00585607 prot_G00137 [chloroplast] + 0.00852701 prot_G00232 [chloroplast] + 0.0043989 prot_G00284 [chloroplast] + 0.00411388 prot_G00503 [chloroplast] + 0.00354605 prot_G00579 [chloroplast] + 0.00334461 prot_G00816 [chloroplast] + 0.00747528 prot_G01199 [chloroplast] + 0.0106338 prot_G01365 [chloroplast] + 0.0118793 prot_G01589 [chloroplast] + 0.0266649 prot_G01698 [chloroplast] + 0.0033811 prot_G01740 [chloroplast] + 0.0167511 prot_G01767 [chloroplast] + 0.0144323 prot_P56761 [chloroplast] + 0.00342562 prot_P56779 [chloroplast] + 0.00150243 prot_P56781 [chloroplast] + 0.0025454 prot_P56782 [chloroplast] + 0.00239724 prot_P56790 [chloroplast] + 0.00163125 prot_P60129 [chloroplast] + 0.00139477 prot_P61839 [chloroplast] + 0.00161446 prot_P62095 [chloroplast] + 0.00152104 prot_P62100 [chloroplast] + 0.00138054 prot_P62109 [chloroplast] + 0.00172321 prot_P62113 [chloroplast] -> O2, oxygen [chloroplast] + 4 H+, proton [thylakoidLumen] + 2 Plastoquinol-9 [chloroplast]
   Genes: ATTanz_1_CG10300 and ATTanz_1_CG10540 and ATTanz_1_CG11160 and ATTanz_1_CG11350 and ATTanz_1_1G15490 and ATTanz_1_1G42390 and ATTanz_1_1G59910 and ATTanz_1_1G70640 and ATTanz_1_2G14190 and ATTanz_1_2G29960 and ATTanz_1_3G30260 and ATTanz_1_4G14150 and ATTanz_1_5G66040 and AtCg00070 and AtCg00080 and AtCg00220 and AtCg00270 and AtCg00300 and AtCg00550 and AtCg00560 and AtCg00570 and AtCg00580 and AtCg00690 and AtCg00700
   KEGG R09503; MetaNetX MNXR112923

1897. photosystem II, EC 1.10.3.9
   2 H2O, water [chloroplast] + 4 H+, proton [chloroplast] + 4 Photon [chloroplast] + 2 Plastoquinone-9 [chloroplast] + 0.00847227 prot_G00024 [chloroplast] + 0.00585607 prot_G00137 [chloroplast] + 0.00852701 prot_G00232 [chloroplast] + 0.0043989 prot_G00284 [chloroplast] + 0.00411388 prot_G00503 [chloroplast] + 0.00354605 prot_G00579 [chloroplast] + 0.00334461 prot_G00816 [chloroplast] + 0.00747528 prot_G01199 [chloroplast] + 0.0106338 prot_G01365 [chloroplast] + 0.0118793 prot_G01589 [chloroplast] + 0.0266649 prot_G01698 [chloroplast] + 0.0170967 prot_G01717 [chloroplast] + 0.0033811 prot_G01765 [chloroplast] + 0.0144323 prot_P56761 [chloroplast] + 0.00342562 prot_P56779 [chloroplast] + 0.00150243 prot_P56781 [chloroplast] + 0.0025454 prot_P56782 [chloroplast] + 0.00239724 prot_P56790 [chloroplast] + 0.00163125 prot_P60129 [chloroplast] + 0.00139477 prot_P61839 [chloroplast] + 0.00161446 prot_P62095 [chloroplast] + 0.00152104 prot_P62100 [chloroplast] + 0.00138054 prot_P62109 [chloroplast] + 0.00172321 prot_P62113 [chloroplast] -> O2, oxygen [chloroplast] + 4 H+, proton [thylakoidLumen] + 2 Plastoquinol-9 [chloroplast]
   Genes: ATTanz_1_CG10300 and ATTanz_1_CG10540 and ATTanz_1_CG11150 and ATTanz_1_CG11360 and ATTanz_1_1G15490 and ATTanz_1_1G42390 and ATTanz_1_1G59910 and ATTanz_1_1G70640 and ATTanz_1_2G14190 and ATTanz_1_2G29960 and ATTanz_1_3G30260 and ATTanz_1_4G14150 and ATTanz_1_5G66040 and AtCg00070 and AtCg00080 and AtCg00220 and AtCg00270 and AtCg00300 and AtCg00550 and AtCg00560 and AtCg00570 and AtCg00580 and AtCg00690 and AtCg00700
   KEGG R09503; MetaNetX MNXR112923

1898. photosystem II, EC 1.10.3.9
   2 H2O, water [chloroplast] + 4 H+, proton [chloroplast] + 4 Photon [chloroplast] + 2 Plastoquinone-9 [chloroplast] + 0.00847227 prot_G00024 [chloroplast] + 0.00585607 prot_G00137 [chloroplast] + 0.00852701 prot_G00232 [chloroplast] + 0.0043989 prot_G00284 [chloroplast] + 0.00411388 prot_G00503 [chloroplast] + 0.00354605 prot_G00579 [chloroplast] + 0.00334461 prot_G00816 [chloroplast] + 0.00747528 prot_G01199 [chloroplast] + 0.0106338 prot_G01365 [chloroplast] + 0.0118793 prot_G01575 [chloroplast] + 0.0170967 prot_G01731 [chloroplast] + 0.0033811 prot_G01765 [chloroplast] + 0.014829 prot_G01779 [chloroplast] + 0.0144323 prot_P56761 [chloroplast] + 0.00342562 prot_P56779 [chloroplast] + 0.00150243 prot_P56781 [chloroplast] + 0.0025454 prot_P56782 [chloroplast] + 0.00239724 prot_P56790 [chloroplast] + 0.00163125 prot_P60129 [chloroplast] + 0.00139477 prot_P61839 [chloroplast] + 0.00161446 prot_P62095 [chloroplast] + 0.00152104 prot_P62100 [chloroplast] + 0.00138054 prot_P62109 [chloroplast] + 0.00172321 prot_P62113 [chloroplast] -> O2, oxygen [chloroplast] + 4 H+, proton [thylakoidLumen] + 2 Plastoquinol-9 [chloroplast]
   Genes: ATTanz_1_CG10110 and ATTanz_1_CG10430 and ATTanz_1_CG11360 and ATTanz_1_CG11450 and ATTanz_1_1G15490 and ATTanz_1_1G42390 and ATTanz_1_1G59910 and ATTanz_1_1G70640 and ATTanz_1_2G14190 and ATTanz_1_2G29960 and ATTanz_1_3G30260 and ATTanz_1_4G14150 and ATTanz_1_5G66040 and AtCg00070 and AtCg00080 and AtCg00220 and AtCg00270 and AtCg00300 and AtCg00550 and AtCg00560 and AtCg00570 and AtCg00580 and AtCg00690 and AtCg00700
   KEGG R09503; MetaNetX MNXR112923

1899. photosystem II, EC 1.10.3.9
   2 H2O, water [chloroplast] + 4 H+, proton [chloroplast] + 4 Photon [chloroplast] + 2 Plastoquinone-9 [chloroplast] + 0.00847227 prot_G00024 [chloroplast] + 0.00585607 prot_G00137 [chloroplast] + 0.00852701 prot_G00232 [chloroplast] + 0.0043989 prot_G00284 [chloroplast] + 0.00411388 prot_G00503 [chloroplast] + 0.00354605 prot_G00579 [chloroplast] + 0.00334461 prot_G00816 [chloroplast] + 0.00747528 prot_G01199 [chloroplast] + 0.0106338 prot_G01365 [chloroplast] + 0.0118793 prot_G01575 [chloroplast] + 0.0033811 prot_G01722 [chloroplast] + 0.0167511 prot_G01767 [chloroplast] + 0.014829 prot_G01779 [chloroplast] + 0.0144323 prot_P56761 [chloroplast] + 0.00342562 prot_P56779 [chloroplast] + 0.00150243 prot_P56781 [chloroplast] + 0.0025454 prot_P56782 [chloroplast] + 0.00239724 prot_P56790 [chloroplast] + 0.00163125 prot_P60129 [chloroplast] + 0.00139477 prot_P61839 [chloroplast] + 0.00161446 prot_P62095 [chloroplast] + 0.00152104 prot_P62100 [chloroplast] + 0.00138054 prot_P62109 [chloroplast] + 0.00172321 prot_P62113 [chloroplast] -> O2, oxygen [chloroplast] + 4 H+, proton [thylakoidLumen] + 2 Plastoquinol-9 [chloroplast]
   Genes: ATTanz_1_CG10110 and ATTanz_1_CG10430 and ATTanz_1_CG11350 and ATTanz_1_CG11460 and ATTanz_1_1G15490 and ATTanz_1_1G42390 and ATTanz_1_1G59910 and ATTanz_1_1G70640 and ATTanz_1_2G14190 and ATTanz_1_2G29960 and ATTanz_1_3G30260 and ATTanz_1_4G14150 and ATTanz_1_5G66040 and AtCg00070 and AtCg00080 and AtCg00220 and AtCg00270 and AtCg00300 and AtCg00550 and AtCg00560 and AtCg00570 and AtCg00580 and AtCg00690 and AtCg00700
   KEGG R09503; MetaNetX MNXR112923

1900. photosystem II, EC 1.10.3.9
   2 H2O, water [chloroplast] + 4 H+, proton [chloroplast] + 4 Photon [chloroplast] + 2 Plastoquinone-9 [chloroplast] + 0.00847227 prot_G00024 [chloroplast] + 0.00585607 prot_G00137 [chloroplast] + 0.00852701 prot_G00232 [chloroplast] + 0.0043989 prot_G00284 [chloroplast] + 0.00411388 prot_G00503 [chloroplast] + 0.00354605 prot_G00579 [chloroplast] + 0.00334461 prot_G00816 [chloroplast] + 0.00747528 prot_G01199 [chloroplast] + 0.0106338 prot_G01365 [chloroplast] + 0.0033811 prot_G01684 [chloroplast] + 0.0266649 prot_G01696 [chloroplast] + 0.0170967 prot_G01717 [chloroplast] + 0.0118793 prot_G01726 [chloroplast] + 0.0144323 prot_P56761 [chloroplast] + 0.00342562 prot_P56779 [chloroplast] + 0.00150243 prot_P56781 [chloroplast] + 0.0025454 prot_P56782 [chloroplast] + 0.00239724 prot_P56790 [chloroplast] + 0.00163125 prot_P60129 [chloroplast] + 0.00139477 prot_P61839 [chloroplast] + 0.00161446 prot_P62095 [chloroplast] + 0.00152104 prot_P62100 [chloroplast] + 0.00138054 prot_P62109 [chloroplast] + 0.00172321 prot_P62113 [chloroplast] -> O2, oxygen [chloroplast] + 4 H+, proton [thylakoidLumen] + 2 Plastoquinol-9 [chloroplast]
   Genes: ATTanz_1_CG10040 and ATTanz_1_CG10590 and ATTanz_1_CG11150 and ATTanz_1_CG11570 and ATTanz_1_1G15490 and ATTanz_1_1G42390 and ATTanz_1_1G59910 and ATTanz_1_1G70640 and ATTanz_1_2G14190 and ATTanz_1_2G29960 and ATTanz_1_3G30260 and ATTanz_1_4G14150 and ATTanz_1_5G66040 and AtCg00070 and AtCg00080 and AtCg00220 and AtCg00270 and AtCg00300 and AtCg00550 and AtCg00560 and AtCg00570 and AtCg00580 and AtCg00690 and AtCg00700
   KEGG R09503; MetaNetX MNXR112923

1901. photosystem II, EC 1.10.3.9
   2 H2O, water [chloroplast] + 4 H+, proton [chloroplast] + 4 Photon [chloroplast] + 2 Plastoquinone-9 [chloroplast] + 0.00847227 prot_G00024 [chloroplast] + 0.00585607 prot_G00137 [chloroplast] + 0.00852701 prot_G00232 [chloroplast] + 0.0043989 prot_G00284 [chloroplast] + 0.00411388 prot_G00503 [chloroplast] + 0.00354605 prot_G00579 [chloroplast] + 0.00334461 prot_G00816 [chloroplast] + 0.00747528 prot_G01199 [chloroplast] + 0.0106338 prot_G01365 [chloroplast] + 0.0266649 prot_G01619 [chloroplast] + 0.0118793 prot_G01726 [chloroplast] + 0.0170967 prot_G01731 [chloroplast] + 0.0033811 prot_G01765 [chloroplast] + 0.0144323 prot_P56761 [chloroplast] + 0.00342562 prot_P56779 [chloroplast] + 0.00150243 prot_P56781 [chloroplast] + 0.0025454 prot_P56782 [chloroplast] + 0.00239724 prot_P56790 [chloroplast] + 0.00163125 prot_P60129 [chloroplast] + 0.00139477 prot_P61839 [chloroplast] + 0.00161446 prot_P62095 [chloroplast] + 0.00152104 prot_P62100 [chloroplast] + 0.00138054 prot_P62109 [chloroplast] + 0.00172321 prot_P62113 [chloroplast] -> O2, oxygen [chloroplast] + 4 H+, proton [thylakoidLumen] + 2 Plastoquinol-9 [chloroplast]
   Genes: ATTanz_1_CG10040 and ATTanz_1_CG10500 and ATTanz_1_CG11360 and ATTanz_1_CG11450 and ATTanz_1_1G15490 and ATTanz_1_1G42390 and ATTanz_1_1G59910 and ATTanz_1_1G70640 and ATTanz_1_2G14190 and ATTanz_1_2G29960 and ATTanz_1_3G30260 and ATTanz_1_4G14150 and ATTanz_1_5G66040 and AtCg00070 and AtCg00080 and AtCg00220 and AtCg00270 and AtCg00300 and AtCg00550 and AtCg00560 and AtCg00570 and AtCg00580 and AtCg00690 and AtCg00700
   KEGG R09503; MetaNetX MNXR112923

1902. photosystem II, EC 1.10.3.9
   2 H2O, water [chloroplast] + 4 H+, proton [chloroplast] + 4 Photon [chloroplast] + 2 Plastoquinone-9 [chloroplast] + 0.00847227 prot_G00024 [chloroplast] + 0.00585607 prot_G00137 [chloroplast] + 0.00852701 prot_G00232 [chloroplast] + 0.0043989 prot_G00284 [chloroplast] + 0.00411388 prot_G00503 [chloroplast] + 0.00354605 prot_G00579 [chloroplast] + 0.00334461 prot_G00816 [chloroplast] + 0.00721216 prot_G01079 [chloroplast] + 0.0106338 prot_G01365 [chloroplast] + 0.0266649 prot_G01619 [chloroplast] + 0.0170967 prot_G01639 [chloroplast] + 0.0033811 prot_G01740 [chloroplast] + 0.0118793 prot_G01761 [chloroplast] + 0.0144323 prot_P56761 [chloroplast] + 0.00342562 prot_P56779 [chloroplast] + 0.00150243 prot_P56781 [chloroplast] + 0.0025454 prot_P56782 [chloroplast] + 0.00239724 prot_P56790 [chloroplast] + 0.00163125 prot_P60129 [chloroplast] + 0.00139477 prot_P61839 [chloroplast] + 0.00161446 prot_P62095 [chloroplast] + 0.00152104 prot_P62100 [chloroplast] + 0.00138054 prot_P62109 [chloroplast] + 0.00172321 prot_P62113 [chloroplast] -> O2, oxygen [chloroplast] + 4 H+, proton [thylakoidLumen] + 2 Plastoquinol-9 [chloroplast]
   Genes: ATTanz_1_CG10500 and ATTanz_1_CG10930 and ATTanz_1_CG11160 and ATTanz_1_CG12230 and ATTanz_1_1G15490 and ATTanz_1_1G42390 and ATTanz_1_1G59910 and ATTanz_1_1G70640 and ATTanz_1_2G14190 and ATTanz_1_2G29960 and ATTanz_1_3G30260 and ATTanz_1_4G28350 and ATTanz_1_5G66040 and AtCg00070 and AtCg00080 and AtCg00220 and AtCg00270 and AtCg00300 and AtCg00550 and AtCg00560 and AtCg00570 and AtCg00580 and AtCg00690 and AtCg00700
   KEGG R09503; MetaNetX MNXR112923

1903. photosystem II, EC 1.10.3.9
   2 H2O, water [chloroplast] + 4 H+, proton [chloroplast] + 4 Photon [chloroplast] + 2 Plastoquinone-9 [chloroplast] + 0.00847227 prot_G00024 [chloroplast] + 0.00585607 prot_G00137 [chloroplast] + 0.00852701 prot_G00232 [chloroplast] + 0.0043989 prot_G00284 [chloroplast] + 0.00411388 prot_G00503 [chloroplast] + 0.00354605 prot_G00579 [chloroplast] + 0.00334461 prot_G00816 [chloroplast] + 0.00747528 prot_G01199 [chloroplast] + 0.0106338 prot_G01365 [chloroplast] + 0.0266649 prot_G01619 [chloroplast] + 0.0033811 prot_G01722 [chloroplast] + 0.0118793 prot_G01726 [chloroplast] + 0.0167511 prot_G01767 [chloroplast] + 0.0144323 prot_P56761 [chloroplast] + 0.00342562 prot_P56779 [chloroplast] + 0.00150243 prot_P56781 [chloroplast] + 0.0025454 prot_P56782 [chloroplast] + 0.00239724 prot_P56790 [chloroplast] + 0.00163125 prot_P60129 [chloroplast] + 0.00139477 prot_P61839 [chloroplast] + 0.00161446 prot_P62095 [chloroplast] + 0.00152104 prot_P62100 [chloroplast] + 0.00138054 prot_P62109 [chloroplast] + 0.00172321 prot_P62113 [chloroplast] -> O2, oxygen [chloroplast] + 4 H+, proton [thylakoidLumen] + 2 Plastoquinol-9 [chloroplast]
   Genes: ATTanz_1_CG10040 and ATTanz_1_CG10500 and ATTanz_1_CG11350 and ATTanz_1_CG11460 and ATTanz_1_1G15490 and ATTanz_1_1G42390 and ATTanz_1_1G59910 and ATTanz_1_1G70640 and ATTanz_1_2G14190 and ATTanz_1_2G29960 and ATTanz_1_3G30260 and ATTanz_1_4G14150 and ATTanz_1_5G66040 and AtCg00070 and AtCg00080 and AtCg00220 and AtCg00270 and AtCg00300 and AtCg00550 and AtCg00560 and AtCg00570 and AtCg00580 and AtCg00690 and AtCg00700
   KEGG R09503; MetaNetX MNXR112923

Subsystem: Lightreactions